AGORA2 Staphylococcus aureus subsp aureus HO 5096 0412: Methionine and cysteine metabolism
Organism: Staphylococcus aureus subsp aureus HO 5096 0412
19 reactions and 21 genes.

1. Methyltransferase (5MTHCYST), EC 2.1.1.-
   5 Methyltetrahydropteroyltri L glutamate + S-Adenosyl-L-homocysteine + proton <-> S-Adenosyl-L-methionine + Tetrahydropteroyltri L glutamate  (cytosol)
   Genes: SAEMRSA15_RS01665
   MetaNetX MNXR29256

2. S-adenosylhomocysteine nucleosidase reversible (AHCYSNS_r), EC 3.2.2.9
   S-Adenosyl-L-homocysteine + Water <-> Adenine + S-Ribosyl-L-homocysteine  (cytosol)
   Genes: SAEMRSA15_RS08210 and SAEMRSA15_RS08210
   MetaNetX MNXR579

3. S-ribosylhomocysteine cleavage enzyme (RHCCE), EC 4.4.1.21
   S-Ribosyl-L-homocysteine -> 4,5-dihydroxy-2,3-pentanedione + L-homocysteine  (cytosol)
   Genes: SAEMRSA15_RS11240
   MetaNetX MNXR4623

4. Cystathionine Beta-Synthase (CYSTS), EC 4.2.1.22
   L-homocysteine + L-serine -> L-cystathionine + Water  (cytosol)
   Genes: 1074252.3.394_8.peg or 1074252.3.448_5.peg
   Rhea 10115; KEGG R01290; MetaNetX MNXR97019

5. Cystathionine G-Lyase (CYSTGL), EC 4.4.1.1
   L-cystathionine + Water -> 2-Oxobutanoate + L-cysteine + Ammonium  (cytosol)
   Genes: SAEMRSA15_RS02050
   Rhea 14008; KEGG R01001; MetaNetX MNXR97012

6. O-succinylhomoserine lyase (elimination), reversible (SHSL4r), EC 4.2.99.9
   Water + O-Succinyl-L-homoserine <-> 2-Oxobutanoate + proton + Ammonium + Succinate  (cytosol)
   Genes: SAEMRSA15_RS01680
   MetaNetX MNXR84197

7. O-succinylhomoserine lyase reversible (SHSL1r), EC 4.2.99.9
   L-cysteine + O-Succinyl-L-homoserine <-> L-cystathionine + proton + Succinate  (cytosol)
   Genes: SAEMRSA15_RS01680
   MetaNetX MNXR15065

8. cystathionine b-lyase (CYSTL), EC 4.4.1.8
   L-cystathionine + Water -> L-homocysteine + Ammonium + Pyruvate  (cytosol)
   Genes: 1074252.3.322_18.peg
   MetaNetX MNXR93712

9. Methionine Synthase (METS), EC 2.1.1.13
   5-Methyltetrahydrofolate + L-homocysteine -> proton + L-methionine + 5,6,7,8-Tetrahydrofolate  (cytosol)
   Rhea 11175; KEGG R00946; MetaNetX MNXR101481

10. Methionine Adenosyltransferase (METAT), EC 2.5.1.6
   ATP + Water + L-methionine -> S-Adenosyl-L-methionine + hydrogenphosphate + Diphosphate  (cytosol)
   Genes: SAEMRSA15_RS09200
   Rhea 21083; KEGG R00177; MetaNetX MNXR101407

11. L-methionine-S-oxide reductase, reversible (METSOXR1r), EC 1.8.4.13, 1.8.4.14
   L-Methionine Sulfoxide + Reduced thioredoxin <-> Water + L-methionine + Oxidized thioredoxin  (cytosol)
   Genes: SAEMRSA15_RS06940 or SAEMRSA15_RS14130
   MetaNetX MNXR83306

12. cysteine synthase (Thiosulfate) (CYSS3r), EC 2.5.1.47
   O-Acetyl-L-serine + Reduced thioredoxin + thiosulfate(2-) <-> Acetate + L-cysteine + proton + Sulfite + Oxidized thioredoxin  (cytosol)
   Genes: SAEMRSA15_RS02360 or SAEMRSA15_RS00435
   MetaNetX MNXR82091

13. Cysteine Desulfhydrase (CYSDS), EC 4.4.1.1
   L-cysteine + Water -> Hydrogen sulfide + Ammonium + Pyruvate  (cytosol)
   Genes: SAEMRSA15_RS02050 or SAEMRSA15_RS01675
   MetaNetX MNXR82085

14. cysteine synthase (CYSS), EC 2.5.1.47
   O-Acetyl-L-serine + Hydrogen sulfide -> Acetate + L-cysteine + proton  (cytosol)
   Genes: 1074252.3.394_8.peg or 1074252.3.448_5.peg
   MetaNetX MNXR30965

15. O-Acetyl-L-homoserine succinate-lyase (adding cysteine) (METB1), EC 2.5.1.48
   O-Acetyl-L-homoserine + L-cysteine -> Acetate + L-cystathionine + proton  (cytosol)
   Genes: 1074252.3.323.peg
   MetaNetX MNXR79604

16. 5 methyltetrahydropteroyltriglutamate homocysteine S methyltransferase (MTHPTGHM), EC 2.1.1.14
   5 Methyltetrahydropteroyltri L glutamate + L-homocysteine -> L-methionine + Tetrahydropteroyltri L glutamate  (cytosol)
   Genes: 1074252.3.320_18.peg
   MetaNetX MNXR7613

17. homoserine O-trans-acetylase (HSERTA), EC 2.3.1.31
   Acetyl-CoA + L-homoserine <-> O-Acetyl-L-homoserine + Coenzyme A  (cytosol)
   Genes: 1074252.3.12.peg
   MetaNetX MNXR3046

18. Serine acetyltransferase (EC 2.3.1.30) (SERATi)
   Acetyl-CoA + L-serine -> O-Acetyl-L-serine + Coenzyme A  (cytosol)
   Genes: 1074252.3.1280_3.peg or 1074252.3.464_1.peg
   MetaNetX MNXR4808

19. L-Serine Ammonia-Lyase Ec:4.3.1.17 (r0060)
   L-serine -> Ammonium + Pyruvate  (cytosol)
   Genes: SAEMRSA15_RS13395 and SAEMRSA15_RS13390
   MetaNetX MNXR84190